A KEGG organism pathway
Organism: Corynebacterium diphtheriae INCA 402 (Prokaryotes > Bacteria > Actinomycetota > Corynebacterium)
The steps and any description are KEGG's general ones. This genome's genes are matched to them by orthology.

[Genes]
- CDB402_t017: tRNA-Met [K14230]
- CDB402_t019: tRNA-Met [K14230]
- CDB402_t036: tRNA-Met [K14230]
- dnaK (CDB402_1973): molecular chaperone DnaK [K04043]
- groEL1 (CDB402_0485): chaperonin GroEL [K04077; EC 5.6.1.7]
- groEL2 (CDB402_1877): chaperonin GroEL [K04077; EC 5.6.1.7]

This pathway is Integrated stress response (ISR) signaling pathway - Corynebacterium diphtheriae INCA 402.
KEGG pathway cdh04156
Class: Cellular Processes > Cell growth and death
